One subsystem of AGORA2 Yersinia pseudotuberculosis PB1, a genome-scale metabolic model of Yersinia pseudotuberculosis PB1, version 2.01: 5 reactions and 5 genes.

1. 6-phospho-3-hexuloisomerase, EC 5.3.1.27
   D-arabino-6-Phospho-hex-3-ulose ⇌ D-Fructose 6-phosphate  (cytosol)
   Genes: BZ16_RS17625 or WP_002209593.1 or EL213_RS01795

2. alpha,beta-Dihydroxyethyl-TPP:formaldehyde glycolaldehydetransferase
   alpha,beta-Dihydroxyethyl-ThDP + formaldehyde ⇌ glycerone + H+ + Thiamine diphosphate  (cytosol)
   Genes: dxs

3. D-Xylulose-5-phosphate:formaldehyde glycolaldehydetransferase
   formaldehyde + D-xylulose 5-phosphate(2-) ⇌ glycerone + Glyceraldehyde 3-phosphate  (cytosol)
   Genes: dxs

4. formaldehyde dehydrogenase, EC 1.1.1, 1.1.1.284
   hydroxymethylglutathione + NAD+ ⇌ S-formylglutathionate(1-) + H+ + NADH  (cytosol)
   Genes: BZ16_RS05260

5. S-(hydroxymethyl)glutathione:NADP+ oxidoreductase, EC 1.1.1.284
   S-(hydroxymethyl)glutathione(1-) + NADP+ ⇌ S-formylglutathionate(1-) + H+ + NADPH  (cytosol)
   Genes: BZ16_RS05260

Subsystem: Methane metabolism